One subsystem of Rectum.out.p_ctg.gfa.seq.fa.len.linear.fa.bin.1402 (ParkinsonLab/ChickenGIT_modeling), a genome-scale metabolic model of an organism or community that the file does not name: 13 reactions and 3 genes.

1. Adenosine:phosphate alpha-D-ribosyltransferase, EC 2.4.2.1
   Phosphate + Adenosine <=> Ribose 1-phosphate + Adenine  (cytosol)
   Genes: Rectum_out_p_ctg_gfa_seq_fa_len_linear_f_298642_299358

2. Deoxyadenosine:orthophosphate ribosyltransferase, EC 2.4.2.1
   Phosphate + Deoxyadenosine <=> Adenine + deoxyribose-1-phosphate  (cytosol)
   Genes: Rectum_out_p_ctg_gfa_seq_fa_len_linear_f_298642_299358

3. Deoxyguanosine:orthophosphate ribosyltransferase, EC 2.4.2.2, 2.4.2.4
   Phosphate + Deoxyguanosine <=> deoxyribose-1-phosphate + Guanine  (cytosol)
   Genes: Rectum_out_p_ctg_gfa_seq_fa_len_linear_f_298642_299358 or Rectum_out_p_ctg_gfa_seq_fa_len_linear_f_41309_42505

4. guanosine:phosphate alpha-D-ribosyltransferase, EC 2.4.2.1
   Phosphate + Guanosine <=> Ribose 1-phosphate + Guanine  (cytosol)
   Genes: Rectum_out_p_ctg_gfa_seq_fa_len_linear_f_298642_299358

5. D-Ribose 1,5-phosphomutase, EC 5.4.2.2, 2.7.5.1
   Ribose 1-phosphate <=> ribose-5-phosphate  (cytosol)
   Genes: Rectum_out_p_ctg_gfa_seq_fa_len_linear_f_940355_938793

6. inosine:phosphate alpha-D-ribosyltransferase, EC 2.4.2.1
   Phosphate + Inosine <=> Ribose 1-phosphate + HYXN  (cytosol)
   Genes: Rectum_out_p_ctg_gfa_seq_fa_len_linear_f_298642_299358

7. Deoxyinosine:orthophosphate ribosyltransferase, EC 2.4.2.2, 2.4.2.4
   Phosphate + Deoxyinosine <=> deoxyribose-1-phosphate + HYXN  (cytosol)
   Genes: Rectum_out_p_ctg_gfa_seq_fa_len_linear_f_298642_299358 or Rectum_out_p_ctg_gfa_seq_fa_len_linear_f_41309_42505

8. deoxyuridine:orthophosphate 2-deoxy-D-ribosyltransferase, EC 2.4.2.2, 2.4.2.4
   Phosphate + Deoxyuridine <=> Uracil + deoxyribose-1-phosphate  (cytosol)
   Genes: Rectum_out_p_ctg_gfa_seq_fa_len_linear_f_298642_299358 or Rectum_out_p_ctg_gfa_seq_fa_len_linear_f_41309_42505

9. purine-nucleoside:phosphate ribosyltransferase, EC 2.4.2.1
   Phosphate + Nebularine <=> Ribose 1-phosphate + Purine  (cytosol)
   Genes: Rectum_out_p_ctg_gfa_seq_fa_len_linear_f_298642_299358

10. D-Ribose 1,5-phosphomutase, EC 5.4.2.2, 2.7.5.1
   Ribose 1-phosphate <=> alpha-D-Ribose 5-phosphate  (cytosol)
   Genes: Rectum_out_p_ctg_gfa_seq_fa_len_linear_f_940355_938793

11. N-Ribosylnicotinamide:orthophosphate ribosyltransferase, EC 2.4.2.1
   Phosphate + N-Ribosylnicotinamide => H+ + Ribose 1-phosphate + Nicotinamide  (cytosol)
   Genes: Rectum_out_p_ctg_gfa_seq_fa_len_linear_f_298642_299358

12. Nicotinate D-ribonucleoside:orthophosphate ribosyltransferase, EC 2.4.2.1
   Phosphate + Nicotinate D-ribonucleoside => H+ + Ribose 1-phosphate + Niacin  (cytosol)
   Genes: Rectum_out_p_ctg_gfa_seq_fa_len_linear_f_298642_299358

13. Xanthosine:orthophosphate ribosyltransferase, EC 2.4.2.1
   Phosphate + Xanthosine => Ribose 1-phosphate + XAN  (cytosol)
   Genes: Rectum_out_p_ctg_gfa_seq_fa_len_linear_f_298642_299358

Genes: Rectum_out_p_ctg_gfa_seq_fa_len_linear_f_940355_938793, Rectum_out_p_ctg_gfa_seq_fa_len_linear_f_298642_299358, Rectum_out_p_ctg_gfa_seq_fa_len_linear_f_41309_42505

Subsystem: purine ribonucleosides degradation